One subsystem of 85698.0 (lanl/friendlyNets), a genome-scale metabolic model of Achromobacter xylosoxidans: 3 reactions.
The model file names no subsystems; reactions are grouped by the subsystem or pathway that their identifiers have in BiGG, VMH, KEGG or MetaCyc, so a group may be only a fragment of its pathway.

reaction | equation | compartment | EC | gene rule | PMID
GTP cyclohydrolase IV | H2O + GTP => PPi + Formate + 2 H+ + (4R)-4-[(S)-(2-amino-4-oxo-3,4,7,8-tetrahydropteridin-6-yl)(hydroxy)methyl]-1,3,2-dioxaphospholan-2-olate 2-oxide | cytosol | 3.5.4.39 | - | -
7,8-dihydroneopterin 2',3'-cyclic phosphate 2'-phosphodiesterase | (4R)-4-[(S)-(2-amino-4-oxo-3,4,7,8-tetrahydropteridin-6-yl)(hydroxy)methyl]-1,3,2-dioxaphospholan-2-olate 2-oxide + H2O => (1S,2R)-1-(2-amino-4-oxo-3,4,7,8-tetrahydropteridin-6-yl)-1,3-dihydroxypropan-2-yl phosphate + H+ | cytosol | - | - | -
RXN-12358 | H2O + (1S,2R)-1-(2-amino-4-oxo-3,4,7,8-tetrahydropteridin-6-yl)-1,3-dihydroxypropan-2-yl phosphate => Phosphate + Dihydroneopterin | cytosol | 3.6.1.- | - | -

Subsystem: 6-hydroxymethyl-dihydropterin diphosphate biosynthesis II (Methanocaldococcus)